One subsystem of Path2Models BMID000000141215, a genome-scale metabolic model of Acetobacter pasteurianus IFO 3283-26: 15 reactions and 13 genes.
The model assigns no subsystems; reactions are grouped by the KEGG pathway of their KEGG reaction, so a group may be only a fragment of its pathway. Arrows are two-way because the pipeline did not curate directions.

1. ATP:L-aspartate 4-phosphotransferase, EC 2.7.2.4
   ATP + L-aspartate(1-) <-> 4-phosphonato-L-aspartic acid(2-) + ADP  (intracellular)
   Genes: APA26_11270
   KEGG R00480

2. L-Aspartate-4-semialdehyde:NADP+ oxidoreductase (phosphorylating), EC 1.2.1.11
   H(+) + 4-phosphonato-L-aspartic acid(2-) + NADPH <-> L-aspartate 4-semialdehyde + NADP(+) + phosphate  (intracellular)
   Genes: APA26_00300
   KEGG R02291

3. L-Homoserine:NAD+ oxidoreductase, EC 1.1.1.3
   H(+) + NADH(2-) + L-aspartate 4-semialdehyde <-> L-homoserine zwitterion + NAD(+)  (intracellular)
   Genes: APA26_21340
   KEGG R01773

4. L-homoserine:NADP+ oxidoreductase, EC 1.1.1.3
   H(+) + L-aspartate 4-semialdehyde + NADPH <-> L-homoserine zwitterion + NADP(+)  (intracellular)
   Genes: APA26_21340
   KEGG R01775

5. 2,3,4,5-Tetrahydrodipicolinate:NADP+ oxidoreductase, EC 1.3.1.26
   H(+) + NADPH + (S)-2,3-dihydrodipicolinate <-> (S)-2,3,4,5-tetrahydrodipicolinate(2-) + NADP(+)  (intracellular)
   Genes: APA26_02920
   KEGG R04199

6. 2,3,4,5-Tetrahydrodipicolinate:NAD+ oxidoreductase, EC 1.3.1.26
   H(+) + NADH(2-) + (S)-2,3-dihydrodipicolinate <-> (S)-2,3,4,5-tetrahydrodipicolinate(2-) + NAD(+)  (intracellular)
   Genes: APA26_02920
   KEGG R04198

7. Succinyl-CoA:2,3,4,5-tetrahydropyridine-2,6-dicarboxylate N-succinyltransferase, EC 2.3.1.117
   H2O + (S)-2,3,4,5-tetrahydrodipicolinate(2-) + succinyl-CoA(5-) <-> CoA + L-2-succinylamino-6-oxoheptanedioate(3-)  (intracellular)
   Genes: APA26_06690
   KEGG R04365

8. N-Succinyl-L-2,6-diaminoheptanedioate:2-oxoglutarate amino-transferase, EC 2.6.1.17
   L-2-succinylamino-6-oxoheptanedioate(3-) + L-glutamate <-> N-(3-carboxylatopropionyl)-LL-2,6-diaminopimelate(2-) + 2-oxoglutarate  (intracellular)
   Genes: APA26_07300
   KEGG R04475

9. N-Succinyl-LL-2,6-diaminoheptanedioate amidohydrolase, EC 3.5.1.18
   succinate(2-) + (2S,6S)-2,6-diaminopimelic acid dizwitterion <-> N-(3-carboxylatopropionyl)-LL-2,6-diaminopimelate(2-) + H2O  (intracellular)
   Genes: APA26_06700
   KEGG R02734

10. L-aspartate-4-semialdehyde hydro-lyase [adding pyruvate and cyclizing; (2S,4S)-4-hydroxy-2,3,4,5-tetrahydrodipicolinate-forming], EC 4.3.3.-, 4.3.3.7
   pyruvate + L-aspartate 4-semialdehyde <-> H(+) + H2O + (4S)-4-hydroxy-2,3,4,5-tetrahydro-(2S)-dipicolinate  (intracellular)
   Genes: APA26_11860
   KEGG R10147

11. UDP-N-acetylmuramoyl-L-alanyl-D-glutamyl-meso-2,6-diaminoheptanedioate:D-alanyl-D-alanine ligase(ADP-forming), EC 6.3.2.10, 6.3.2.15
   H(+) + UDP-N-acetylmuramoyl-L-alanyl-D-glutamyl-6-carboxy-L-lysyl-D-alanyl-D-alanine + ADP + phosphate <-> UDP-N-acetylmuramoyl-L-alanyl-D-gamma-glutamyl-meso-2,6-diaminoheptanedioate(4-) + ATP + D-alanyl-D-alanine  (intracellular)
   Genes: APA26_18950
   KEGG R04617

12. UDP-N-acetylmuramoyl-L-alanyl-D-glutamate:(L)-meso-2,6-diaminoheptanedioate gamma-ligase (ADP-forming), EC 6.3.2.13
   H(+) + UDP-N-acetylmuramoyl-L-alanyl-D-gamma-glutamyl-meso-2,6-diaminoheptanedioate(4-) + ADP + phosphate <-> ATP + meso-2,6-diaminopimelic acid dizwitterion + UDP-N-acetylmuramoyl-L-alanyl-D-glutamate(4-)  (intracellular)
   Genes: APA26_18940
   KEGG R02788

13. LL-2,6-Diaminoheptanedioate 2-epimerase, EC 5.1.1.7
   (2S,6S)-2,6-diaminopimelic acid dizwitterion <-> meso-2,6-diaminopimelic acid dizwitterion  (intracellular)
   Genes: APA26_24660
   KEGG R02735

14. meso-2,6-diaminoheptanedioate carboxy-lyase (L-lysine-forming), EC 4.1.1.20
   H(+) + meso-2,6-diaminopimelic acid dizwitterion <-> CO(2) + L-lysinium(1+)  (intracellular)
   Genes: APA26_08630
   KEGG R00451

15. 2-Hydroxybutane-1,2,4-tricarboxylate hydro-lyase, EC 4.2.1.114, 4.2.1.36, 4.2.1.79
   H2O + but-1-ene-1,2,4-tricarboxylate <-> (2R)-homocitrate  (intracellular)
   Genes: APA26_25120
   KEGG R03444

Subsystem: Lysine biosynthesis